One subsystem of Path2Models BMID000000141240, a genome-scale metabolic model of Moorella thermoacetica (strain ATCC 39073): 6 reactions and 6 genes.
The model assigns no subsystems; reactions are grouped by the KEGG pathway of their KEGG reaction, so a group may be only a fragment of its pathway. Arrows are two-way because the pipeline did not curate directions.

1. L-tyrosine:2-oxoglutarate aminotransferase, EC 2.6.1.1, 2.6.1.5, 2.6.1.57, 2.6.1.9
   2-oxoglutarate + L-tyrosine zwitterion <-> 3-(4-hydroxyphenyl)pyruvate + L-glutamate  (intracellular)
   Genes: Moth_1490 or Moth_0515
   KEGG R00734

2. L-Tyrosine:oxygen oxidoreductase (deaminating), EC 1.4.3.2
   H(+) + H2O + dioxygen + L-tyrosine zwitterion <-> H(+) + NH4(+) + 3-(4-hydroxyphenyl)pyruvate + hydrogen peroxide  (intracellular)
   Genes: Moth_0515 or Moth_1490
   KEGG R00729

3. L-tyrosine:pyruvate aminotransferase, EC 2.6.1.58
   pyruvate + L-tyrosine zwitterion <-> 3-(4-hydroxyphenyl)pyruvate + L-alanine zwitterion  (intracellular)
   Genes: Moth_0515 or Moth_1490
   KEGG R09254

4. R03943, EC 2.1.1.-
   H(+) + S-adenosyl-L-homocysteine + Hordenine <-> S-adenosyl-L-methionine + N-methyltyraminium  (intracellular)
   Genes: Moth_1912
   KEGG R03943

5. 3,4-dihydroxyphenylethyleneglycol:NAD+ oxidoreductase, EC 1.1.1.1
   3,4-dihydroxyphenylethyleneglycol + NAD(+) <-> H(+) + NADH(2-) + 3,4-dihydroxymandelaldehyde  (intracellular)
   Genes: Moth_1911 or MetaCyc_GH0A_499_MONOMER or MetaCyc_GH0A_2349_MONOMER
   KEGG R04880

6. 4-Hydroxyphenylethanol:NAD+ oxidoreductase, EC 1.1.1.1, 1.1.1.90
   H(+) + NADH(2-) + (4-hydroxyphenyl)acetaldehyde <-> 2-(4-hydroxyphenyl)ethanol + NAD(+)  (intracellular)
   Genes: MetaCyc_GH0A_499_MONOMER or MetaCyc_GH0A_2349_MONOMER
   KEGG R04304

Subsystem: Tyrosine metabolism